Carbapenem biosynthesis - Halomonas sp. DN3
KEGG pathway hadn00332
Organism: Halomonas sp. DN3 (Prokaryotes > Bacteria > other Gammaproteobacteria > Halomonas)
Genes are placed on KEGG's reference pathway by orthology. The organism may not use every step.
Only part of this genome's gene assignments is listed here.
Class: Metabolism > Biosynthesis of other secondary metabolites

Reactions
L-Glutamate => L-Glutamyl 5-phosphate. ATP + L-Glutamate <=> ADP + L-Glutamyl 5-phosphate (R00239, EC 2.7.2.11). Catalysed by glutamate 5-kinase: proB (NKF27_17905).
